Fatty acid oxidation in Campylobacter jejuni subsp jejuni D2600
Subsystem of AGORA2 Campylobacter jejuni subsp jejuni D2600, a genome-scale metabolic model of Campylobacter jejuni subsp jejuni D2600, version 2.01. It holds 3 reactions and 6 genes.

- acyl carrier protein + Acetyl-CoA <-> Acetyl-ACP + Coenzyme A in the cytosol. Acetyl Coenzyme A Acp Transacylase (EC 2.3.1.38), encoded by KY3_RS05830 and (KY3_RS01950 or KY3_RS06435).
- (S)-3-Hydroxyacyl-CoA + Nicotinamide adenine dinucleotide <-> 3-Oxoacyl-CoA + proton + Nicotinamide adenine dinucleotide - reduced in the cytosol. (3S)-3-Hydroxyacyl-CoA:NAD+ oxidoreductase, encoded by WP_002868251.1.
- O2 + Palmitoyl-CoA (n-C16:0CoA) + All-trans-Retinol -> Retinyl Palmitate + Coenzyme A + Water in the cytosol. Palmitoyl-CoA:retinol O-acyltransferase, encoded by WP_002858635.1 or KY3_RS03230.

Genes: KY3_RS05830, KY3_RS01950, KY3_RS06435, WP_002868251.1, WP_002858635.1, KY3_RS03230